Biofilm formation - Pseudomonas aeruginosa - Pseudomonas sp. DY-1
KEGG pathway psdy02025
Organism: Pseudomonas sp. DY-1 (Prokaryotes > Bacteria > other Gammaproteobacteria > Pseudomonas)
Genes are placed on KEGG's reference pathway by orthology. The organism may not use every step.
Only part of this genome's gene assignments is listed here.
Class: Cellular Processes > Cellular community - prokaryotes

Interactions and regulation (reference wiring, genes placed by orthology):
- csrA represses expression of tssC.

Genes:
- csrA (D6Z43_12255): carbon storage regulator [K03563]
- tssC (D6Z43_03215): type VI secretion system protein ImpC [K11900]
- tssC (D6Z43_07945): type VI secretion system protein ImpC [K11900]
